Achromobacter xylosoxidans GCA_016728825.1 (cristalzucsd/Achromobacter_xylosoxidans): Pyruvate metabolism
Organism: Achromobacter xylosoxidans
10 reactions and 14 genes.
The model file names no subsystems; reactions are grouped by the subsystem or pathway that their identifiers have in BiGG, VMH, KEGG or MetaCyc, so a group may be only a fragment of its pathway.

reaction | equation | compartment | EC | gene rule | PMID
Acetyl-CoA synthetase | Acetate + ATP + CoA => Acetyl-CoA + Diphosphate + AMP | cytoplasm | 6.2.1.1 | G_QQV16493__46__1 or G_QQV16523__46__1 or G_QQV16639__46__1 or G_QQV11561__46__1 | -
Acetaldehyde dehydrogenase (acetylating) | NAD+ + CoA + Acetaldehyde <=> H+ + Acetyl-CoA + NADH | cytoplasm | 1.2.1.10 | G_QQV15050__46__1 | -
Phosphotransacetylase | Acetyl-CoA + Phosphate <=> Acetyl phosphate + CoA | cytoplasm | 2.3.1.8 | G_QQV16592__46__1 or G_QQV14101__46__1 or G_QQV13969__46__1 or G_QQV16592__46__1 or G_QQV14101__46__1 or G_QQV13969__46__1 | -
Acetate kinase | Acetate + ATP <=> Acetyl phosphate + ADP | cytoplasm | 2.7.2.15, 2.7.2.1 | G_QQV13958__46__1 or G_QQV13958__46__1 | -
Pyruvate synthase | 2 Flavodoxin semi oxidized + Pyruvate + CoA <=> 2 Flavodoxin reduced + H+ + Acetyl-CoA + CO2 | cytoplasm | - | - | -
Alcohol dehydrogenase (ethanol) | NAD+ + Ethanol <=> H+ + NADH + Acetaldehyde | cytoplasm | 1.1.1.71, 1.1.1.1 | G_QQV15050__46__1 or G_QQV13885__46__1 or G_QQV12085__46__1 | -
Oxaloacetate decarboxylase | H+ + Oxaloacetate => Pyruvate + CO2 | cytoplasm | 4.1.1.3, 1.1.1.38, 1.1.1.40 | G_QQV13734__46__1 | -
Pyruvate formate lyase | Pyruvate + CoA => Acetyl-CoA + Formate | cytoplasm | 2.3.1.54 | - | -
Formate-hydrogen lyase | H+ + Formate => Hydrogen + CO2 | cytoplasm | - | G_QQV16390__46__1 | - Closed in the default model.
D-lactate dehydrogenase | NAD+ + D-Lactate <=> H+ + Pyruvate + NADH | cytoplasm | 1.1.1.28 | G_QQV11576__46__1 | -

Genes: G_QQV15050__46__1, G_QQV16493__46__1, G_QQV16523__46__1, G_QQV16639__46__1, G_QQV11561__46__1, G_QQV16592__46__1, G_QQV14101__46__1, G_QQV13969__46__1, G_QQV13958__46__1, G_QQV13885__46__1, G_QQV12085__46__1, G_QQV16390__46__1, G_QQV13734__46__1, G_QQV11576__46__1